A KEGG organism pathway
Organism: Halobacterium salinarum NRC-34001 (Prokaryotes > Archaea > Methanobacteriota > Halobacterium)
Projected from a reference pathway through KEGG orthologs, so not all of it need apply to this organism.

Reactions:
- 1D-myo-Inositol 3-phosphate => myo-Inositol. 1D-myo-Inositol 3-phosphate + H2O <=> myo-Inositol + Orthophosphate (R01187, EC 3.1.3.25). Catalysed by myo-inositol-1(or 4)-monophosphatase: LJ422_05620.
- Inositol 1-phosphate => myo-Inositol. Inositol 1-phosphate + H2O <=> myo-Inositol + Orthophosphate (R01185, EC 3.1.3.25). Catalysed by myo-inositol-1(or 4)-monophosphatase: LJ422_05620.
- Glycerone phosphate => D-Glyceraldehyde 3-phosphate. D-Glyceraldehyde 3-phosphate <=> Glycerone phosphate (R01015, EC 5.3.1.1). Catalysed by triosephosphate isomerase (TIM): tpiA (LJ422_04215).
- myo-Inositol 4-phosphate => myo-Inositol. myo-Inositol 4-phosphate + H2O <=> myo-Inositol + Orthophosphate (R01186, EC 3.1.3.25). Catalysed by myo-inositol-1(or 4)-monophosphatase: LJ422_05620.

The pathway described above: Inositol phosphate metabolism - Halobacterium salinarum NRC-34001
KEGG pathway hanr00562
Class: Metabolism > Carbohydrate metabolism
